NCI_H226_Zielinski_2017_core (PhysiCelldFBA/dfba_sbml_models): Nucleotide Salvage Pathway
Organism: Homo sapiens
17 reactions and 14 genes.
The model file names no subsystems; reactions are grouped by the subsystem or pathway that their identifiers have in BiGG, VMH, KEGG or MetaCyc, so a group may be only a fragment of its pathway.

- AMP + ATP <-> 2 ADP in the cytosol. adenylate kinase (EC 2.7.4.3), encoded by AK1 or AK5 or AK5 or AK7.
- AMP + GTP <-> ADP + GDP in the cytosol. adentylate kinase (GTP) (EC 2.7.4.10, 2.7.4.4), encoded by AK5 or AK5.
- ATP + GMP <-> ADP + GDP in the cytosol. guanylate kinase (GMP:ATP) (EC 2.7.4.8), encoded by GUK1.
- ATP + GDP <-> ADP + GTP in the cytosol. nucleoside-diphosphate kinase (ATP:GDP) (EC 2.7.4.6), encoded by (NME1 and NME2) or (NME1 and NME2) or NME3 or NME7 or NME6 or NME7.
- ATP + UDP <-> ADP + UTP in the cytosol. nucleoside-diphosphate kinase (ATP:UDP) (EC 2.7.4.6), encoded by (NME1 and NME2) or (NME1 and NME2) or NME3 or NME6 or NME7 or NME7.
- ATP + CDP <-> ADP + CTP in the cytosol. nucleoside-diphosphate kinase (ATP:CDP) (EC 2.7.4.6), encoded by (NME1 and NME2) or (NME1 and NME2) or NME3 or NME6 or NME7 or NME7.
- ADP + Reduced thioredoxin -> dADP + H2O + Oxidized thioredoxin in the cytosol. ribonucleoside-diphosphate reductase (ADP) (EC 1.17.4.1), encoded by RRM1 and RRM2.
- ATP + dADP <-> ADP + dATP in the cytosol. nucleoside-diphosphate kinase (ATP:dADP) (EC 2.7.4.6), encoded by (NME1 and NME2) or (NME1 and NME2) or NME3 or NME6 or NME7 or NME7.
- GDP + Reduced thioredoxin -> dGDP + H2O + Oxidized thioredoxin in the cytosol. ribonucleoside-diphosphate reductase (GDP) (EC 1.17.4.1), encoded by RRM1 and RRM2.
- ATP + dGDP <-> ADP + dGTP in the cytosol. nucleoside-diphosphate kinase (ATP:dGDP) (EC 2.7.4.6), encoded by (NME1 and NME2) or (NME1 and NME2) or NME3 or NME6 or NME7 or NME7.
- CDP + Reduced thioredoxin -> dCDP + H2O + Oxidized thioredoxin in the cytosol. ribonucleoside-diphosphate reductase (CDP) (EC 1.17.4.1), encoded by RRM1 and RRM2.
- ATP + dCDP <-> ADP + dCTP in the cytosol. nucleoside-diphosphate kinase (ATP:dCDP) (EC 2.7.4.6), encoded by (NME1 and NME2) or (NME1 and NME2) or NME3 or NME6 or NME7 or NME7.
- Reduced thioredoxin + UDP -> dUDP + H2O + Oxidized thioredoxin in the cytosol. ribonucleoside-diphosphate reductase (UDP) (EC 1.17.4.1), encoded by RRM1 and RRM2.
- dUMP + 5,10-Methylenetetrahydrofolate -> 7,8-Dihydrofolate + dTMP in the cytosol. thymidylate synthase (EC 2.1.1.45), encoded by TYMS.
- ATP + dTMP <-> ADP + dTDP in the cytosol. dTMP kinase (EC 2.7.4.12, 2.7.4.13, 2.7.4.9), encoded by DTYMK.
- ATP + dTDP <-> ADP + dTTP in the cytosol. nucleoside-diphosphate kinase (ATP:dTDP) (EC 2.7.4.6), encoded by (NME1 and NME2) or (NME1 and NME2) or NME3 or NME6 or NME7 or NME7.
- ATP + UMP <-> ADP + UDP in the cytosol. UMP kinase (EC 2.7.4.14, 2.7.4.22, 2.7.4.4), encoded by CMPK1.

Genes: AK1, AK5, AK7, DTYMK, GUK1, NME1, NME2, NME3, NME7, NME6, RRM1, RRM2, TYMS, CMPK1